Cardiolipin Biosynthesis CL(22:6(4Z,7Z,10Z,13Z,16Z,19Z)/16:1(9Z)/16:0/16:0) (SMP0317174)

Organism: Mus musculus
Category: Metabolite Pathway / Metabolic

Reactions among these elements
1. Dihydroxyacetone phosphate + NADH => Glycerol 3-phosphate + NAD; catalyst: Glycerol-3-phosphate dehydrogenase [NAD(+)], cytoplasmic (Gpd1)
2. Docosahexaenoyl-CoA + Glycerol 3-phosphate => Coenzyme A + LysoPA(22:6(4Z,7Z,10Z,13Z,16Z,19Z)/0:0); catalyst: Glycerol-3-phosphate acyltransferase (Gpam)
3. LysoPA(22:6(4Z,7Z,10Z,13Z,16Z,19Z)/0:0) + Palmitoleyl-CoA => PA(22:6(4Z,7Z,10Z,13Z,16Z,19Z)/16:1(9Z)) + Coenzyme A; catalyst: 1-Acyl-sn-glycerol-3-phosphate acyltransferase epsilon (Agpat5)
4. Cytidine triphosphate + PA(22:6(4Z,7Z,10Z,13Z,16Z,19Z)/16:1(9Z)) => Pyrophosphate + CDP-DG(22:6(4Z,7Z,10Z,13Z,16Z,19Z)/16:1(9Z)); catalyst: Phosphatidate cytidylyltransferase 2 (Cds2)
5. CDP-DG(22:6(4Z,7Z,10Z,13Z,16Z,19Z)/16:1(9Z)) + Glycerol 3-phosphate => PGP(22:6(4Z,7Z,10Z,13Z,16Z,19Z)/16:1(9Z)) + Cytidine monophosphate; catalyst: CDP-diacylglycerol--glycerol-3-phosphate 3-phosphatidyltransferase, mitochondrial (Pgs1)

Proteins
Glycerol-3-phosphate dehydrogenase [NAD(+)], cytoplasmic (Gpd1, P13707); Glycerol-3-phosphate dehydrogenase [NAD(+)], cytoplasmic (Gpd1, Q5DTS5); 1-Acyl-sn-glycerol-3-phosphate acyltransferase epsilon (Agpat5, Q9D1E8); 1-acyl-sn-glycerol-3-phosphate acyltransferase epsilon (Agpat5, Q8CGN6); Phosphatidate cytidylyltransferase 2 (Cds2, Q99L43); Phosphatidate cytidylyltransferase 2 (Cds2, Q6NSU1); CDP-diacylglycerol--glycerol-3-phosphate 3-phosphatidyltransferase, mitochondrial (Pgs1, Q8BHF7); CDP-diacylglycerol--glycerol-3-phosphate 3-phosphatidyltransferase, mitochondrial (Pgs1, Q8R4R7); Phosphatidylglycerophosphatase and protein-tyrosine phosphatase 1 (Ptpmt1, Q66GT5); Phosphatidylglycerophosphatase and protein-tyrosine phosphatase 1 (Ptpmt1, Q9D622); Glycerol-3-phosphate acyltransferase; Cardiolipin synthase

Genes in the diagram
Gpam, Crls1

Metabolites
CDP-DG(16:0/16:0); CDP-DG(22:6(4Z,7Z,10Z,13Z,16Z,19Z)/16:1(9Z)); Coenzyme A; Cytidine monophosphate; Cytidine triphosphate; Dihydroxyacetone phosphate; Docosahexaenoyl-CoA; Glycerol 3-phosphate; Hydrogen Ion; LysoPA(22:6(4Z,7Z,10Z,13Z,16Z,19Z)/0:0); NAD; NADH; PA(22:6(4Z,7Z,10Z,13Z,16Z,19Z)/16:1(9Z)); Palmitoleyl-CoA; PG(16:0/16:0); PGP(22:6(4Z,7Z,10Z,13Z,16Z,19Z)/16:1(9Z)); Phosphate; Pyrophosphate; Water

Summary
Cardiolipin (CL) is an important component of the inner mitochondrial membrane where it constitutes about 20% of the total lipid composition. It is essential for the optimal function of numerous enzymes that are involved in mitochondrial energy metabolism (Wikipedia). Cardiolipin biosynthesis occurs mainly in the mitochondria, but there also exists an alternative synthesis route for CDP-diacylglycerol that takes place in the endoplasmic reticulum. This second route may supplement this pathway. All membrane-localized enzymes are coloured dark green in the image. First, dihydroxyacetone phosphate (or glycerone phosphate) from glycolysis is used by the cytosolic enzyme glycerol-3-phosphate dehydrogenase [NAD(+)] to synthesize sn-glycerol 3-phosphate. Second, the mitochondrial outer membrane enzyme glycerol-3-phosphate acyltransferase esterifies an acyl-group to the sn-1 position of sn-glycerol 3-phosphate to form 1-acyl-sn-glycerol 3-phosphate (lysophosphatidic acid or LPA). Third, the enzyme 1-acyl-sn-glycerol-3-phosphate acyltransferase converts LPA into phosphatidic acid (PA or 1,2-diacyl-sn-glycerol 3-phosphate) by esterifying an acyl-group to the sn-2 position of the glycerol backbone. PA is then transferred to the inner mitochondrial membrane to continue cardiolipin synthesis. Fourth, magnesium-dependent phosphatidate cytidylyltransferase catalyzes the conversion of PA into CDP-diacylglycerol. Fifth, CDP-diacylglycerol--glycerol-3-phosphate 3-phosphatidyltransferase synthesizes phosphatidylglycerophosphate (PGP). Sixth, phosphatidylglycerophosphatase and protein-tyrosine phosphatase dephosphorylates PGP to form phosphatidylglycerol (PG). Last, cardiolipin synthase catalyzes the synthesis of cardiolipin by transferring a phosphatidyl group from a second CDP-diacylglycerol to PG. It requires a divalent metal cation cofactor.

References
PMID 3027100, PMID 3755721, PMID 3015943, PMID 1721057, PMID 16682971, PMID 16141072